Pathway: Pyrimidine metabolism - Burkholderia cenocepacia HI2424
KEGG pathway bch00240
Organism: Burkholderia cenocepacia HI2424 (Prokaryotes > Bacteria > Betaproteobacteria > Burkholderia)
Genes are placed on KEGG's reference pathway by orthology. The organism may not use every step.
Class: Metabolism > Nucleotide metabolism

## Pyrimidine degradation, uracil => beta-alanine, thymine => 3-aminoisobutanoate (module M00046, complete in this genome)
Step 1: Uracil <=> 5,6-Dihydrouracil. 5,6-Dihydrouracil + NAD+ <=> Uracil + NADH + H+ (R00977, EC 1.3.1.1). Catalysed by dihydropyrimidine dehydrogenase (NAD+) subunit PreT: Bcen2424_6235; dihydropyrimidine dehydrogenase (NAD+) subunit PreA: Bcen2424_6236.
Step 2: 5,6-Dihydrouracil <=> 3-Ureidopropionate. 5,6-Dihydrouracil + H2O <=> 3-Ureidopropionate (R02269, EC 3.5.2.2). Catalysed by dihydropyrimidinase: Bcen2424_6618, Bcen2424_6238.
Step 3: 3-Ureidopropionate => beta-Alanine. 3-Ureidopropionate + H2O <=> beta-Alanine + CO2 + Ammonia (R00905, EC 3.5.1.6). Catalysed by beta-ureidopropionase / N-carbamoyl-L-amino-acid hydrolase: Bcen2424_1253, Bcen2424_3345, Bcen2424_4097, Bcen2424_6087, Bcen2424_6234.
Step 4: New starting compound: Thymine <=> (R)-5,6-Dihydrothymine. (R)-5,6-Dihydrothymine + NAD+ <=> Thymine + NADH + H+ (R11026, EC 1.3.1.1). Catalysed by dihydropyrimidine dehydrogenase (NAD+) subunit PreT: Bcen2424_6235; dihydropyrimidine dehydrogenase (NAD+) subunit PreA: Bcen2424_6236.
Step 5: (R)-5,6-Dihydrothymine <=> (R)-3-Ureidoisobutyrate. (R)-5,6-Dihydrothymine + H2O <=> (R)-3-Ureidoisobutyrate (R03055, EC 3.5.2.2). Catalysed by dihydropyrimidinase: Bcen2424_6618, Bcen2424_6238.
Step 6: (R)-3-Ureidoisobutyrate => (R)-3-Amino-2-methylpropanoate. (R)-3-Ureidoisobutyrate + H2O <=> (R)-3-Amino-2-methylpropanoate + CO2 + Ammonia (R04666, EC 3.5.1.6). Catalysed by beta-ureidopropionase / N-carbamoyl-L-amino-acid hydrolase: Bcen2424_1253, Bcen2424_3345, Bcen2424_4097, Bcen2424_6087, Bcen2424_6234.

## Pyrimidine deoxyribonucleotide biosynthesis, UDP => dTTP (module M00938, complete in this genome)
Step 1: UDP => dUDP. dUDP + Thioredoxin disulfide + H2O <=> Thioredoxin + UDP (R02018, EC 1.17.4.1). Catalysed by ribonucleoside-diphosphate reductase alpha chain: Bcen2424_0594; ribonucleoside-diphosphate reductase beta chain: Bcen2424_0596.
Step 2: dUDP <=> dUTP. ATP + dUDP <=> ADP + dUTP (R02331, EC 2.7.4.6). Catalysed by nucleoside-diphosphate kinase: Bcen2424_1815.
Step 3: dUTP => dUMP. dUTP + H2O <=> dUMP + Diphosphate (R02100, EC 3.6.1.23). Catalysed by dUTP diphosphatase: Bcen2424_2515.
Step 4: dUMP => dTMP. dUMP + 5,10-Methylenetetrahydrofolate <=> Dihydrofolate + dTMP (R02101, EC 2.1.1.45). Catalysed by thymidylate synthase: Bcen2424_1085.
Step 5: dTMP => dTDP. ATP + dTMP <=> ADP + dTDP (R02094, EC 2.7.4.9). Catalysed by dTMP kinase: Bcen2424_1893.
Step 6: dTDP <=> dTTP. ATP + dTDP <=> ADP + dTTP (R02093, EC 2.7.4.6). Catalysed by nucleoside-diphosphate kinase: Bcen2424_1815.

## Pyrimidine ribonucleotide biosynthesis, UMP => UDP/UTP,CDP/CTP (module M00052, complete in this genome)
Step 1: UMP <=> UDP. ATP + UMP <=> ADP + UDP (R00158, EC 2.7.4.22). Catalysed by uridylate kinase: Bcen2424_2017.
Step 2: UDP <=> UTP. ATP + UDP <=> ADP + UTP (R00156, EC 2.7.4.6). Catalysed by nucleoside-diphosphate kinase: Bcen2424_1815.
Step 3: UTP => CTP. ATP + UTP + Ammonia <=> ADP + Orthophosphate + CTP (R00571, EC 6.3.4.2). Catalysed by CTP synthase: Bcen2424_2109. Alternatively: ATP + UTP + L-Glutamine + H2O <=> ADP + Orthophosphate + CTP + L-Glutamate (R00573, EC 6.3.4.2). Catalysed by CTP synthase: Bcen2424_2109.
Step 4: CTP <=> CDP. ATP + CDP <=> ADP + CTP (R00570, EC 2.7.4.6). Catalysed by nucleoside-diphosphate kinase: Bcen2424_1815.

## Deoxyribonucleotide biosynthesis, ADP/GDP/CDP/UDP => dATP/dGTP/dCTP/dUTP (module M00053, complete in this genome)
Step 1: ADP => dADP. dADP + Thioredoxin disulfide + H2O <=> Thioredoxin + ADP (R02017, EC 1.17.4.1). Catalysed by ribonucleoside-diphosphate reductase alpha chain: Bcen2424_0594; ribonucleoside-diphosphate reductase beta chain: Bcen2424_0596.
Step 2: dADP => dATP. ATP + dADP <=> ADP + dATP (R01137, EC 2.7.4.6). Catalysed by nucleoside-diphosphate kinase: Bcen2424_1815.
Step 3: New starting compound: GDP => dGDP. dGDP + Thioredoxin disulfide + H2O <=> GDP + Thioredoxin (R02019, EC 1.17.4.1). Catalysed by ribonucleoside-diphosphate reductase alpha chain: Bcen2424_0594; ribonucleoside-diphosphate reductase beta chain: Bcen2424_0596.
Step 4: dGDP => dGTP. ATP + dGDP <=> ADP + dGTP (R01857, EC 2.7.4.6). Catalysed by nucleoside-diphosphate kinase: Bcen2424_1815.
Step 5: New starting compound: CDP => dCDP. dCDP + Thioredoxin disulfide + H2O <=> Thioredoxin + CDP (R02024, EC 1.17.4.1). Catalysed by ribonucleoside-diphosphate reductase alpha chain: Bcen2424_0594; ribonucleoside-diphosphate reductase beta chain: Bcen2424_0596.
Step 6: dCDP <=> dCTP. ATP + dCDP <=> ADP + dCTP (R02326, EC 2.7.4.6). Catalysed by nucleoside-diphosphate kinase: Bcen2424_1815.
Step 7: New starting compound: UDP => dUDP. Reaction R02018 (Bcen2424_0594, Bcen2424_0596), as in step 1 of module M00938.
Step 8: dUDP <=> dUTP. Reaction R02331 (Bcen2424_1815), as in step 2 of module M00938.

## Further reactions
  L-Glutamine => Carbamoyl phosphate. 2 ATP + L-Glutamine + HCO3- + H2O <=> 2 ADP + Orthophosphate + L-Glutamate + Carbamoyl phosphate (R00575, EC 6.3.5.5). Catalysed by carbamoyl-phosphate synthase large subunit: Bcen2424_1292; carbamoyl-phosphate synthase small subunit: Bcen2424_1290.
  Carbamoyl phosphate => N-Carbamoyl-L-aspartate. Carbamoyl phosphate + L-Aspartate <=> Orthophosphate + N-Carbamoyl-L-aspartate (R01397, EC 2.1.3.2). Catalysed by aspartate carbamoyltransferase catalytic subunit: Bcen2424_4807, Bcen2424_0867.
  N-Carbamoyl-L-aspartate <=> (S)-Dihydroorotate. (S)-Dihydroorotate + H2O <=> N-Carbamoyl-L-aspartate (R01993, EC 3.5.2.3). Catalysed by dihydroorotase: Bcen2424_0868, Bcen2424_0675, Bcen2424_5328.
  Orotate + 5-Phospho-alpha-D-ribose 1-diphosphate <=> Orotidine 5'-phosphate. Orotidine 5'-phosphate + Diphosphate <=> Orotate + 5-Phospho-alpha-D-ribose 1-diphosphate (R01870, EC 2.4.2.10). Catalysed by orotate phosphoribosyltransferase: Bcen2424_0317.
  Orotidine 5'-phosphate => UMP. Orotidine 5'-phosphate <=> UMP + CO2 (R00965, EC 4.1.1.23). Catalysed by orotidine-5'-phosphate decarboxylase: Bcen2424_0626.
  Uracil => (Z)-3-Ureidoacrylate peracid. Uracil + Reduced FMN + Oxygen <=> (Z)-3-Ureidoacrylate peracid + FMN (R09936, EC 1.14.99.46). Catalysed by flavin reductase: Bcen2424_3257.
  3-Oxopropanoate => 3-Hydroxypropanoate. 3-Hydroxypropanoate + NADP+ <=> 3-Oxopropanoate + NADPH + H+ (R09289, EC 1.1.1.-). Catalysed by 3-hydroxy acid dehydrogenase / malonic semialdehyde reductase: Bcen2424_0805.
  Uracil => UMP. UMP + Diphosphate <=> Uracil + 5-Phospho-alpha-D-ribose 1-diphosphate (R00966, EC 2.4.2.9). Catalysed by uracil phosphoribosyltransferase: Bcen2424_2293; pyrimidine operon attenuation protein / uracil phosphoribosyltransferase: Bcen2424_0866.
  UMP => Uridine. UMP + H2O <=> Uridine + Orthophosphate (R00963, EC 3.1.3.5). Catalysed by 5'/3'-nucleotidase: Bcen2424_1823, Bcen2424_3354.
  Uridine <=> Uracil. Uridine + Orthophosphate <=> Uracil + alpha-D-Ribose 1-phosphate (R01876, EC 2.4.2.2). Catalysed by purine/pyrimidine-nucleoside phosphorylase: Bcen2424_4545.
  dUMP => dUDP. ATP + dUMP <=> ADP + dUDP (R02098, EC 2.7.4.9). Catalysed by dTMP kinase: Bcen2424_1893.
  dUMP => Deoxyuridine. dUMP + H2O <=> Deoxyuridine + Orthophosphate (R02102, EC 3.1.3.5). Catalysed by 5'/3'-nucleotidase: Bcen2424_1823, Bcen2424_3354.
  Deoxyuridine <=> Uracil. Deoxyuridine + Orthophosphate <=> Uracil + 2-Deoxy-D-ribose 1-phosphate (R02484, EC 2.4.2.4). Catalysed by thymidine phosphorylase: Bcen2424_6240.
  dTMP => Thymidine. dTMP + H2O <=> Thymidine + Orthophosphate (R01569, EC 3.1.3.5). Catalysed by 5'/3'-nucleotidase: Bcen2424_1823, Bcen2424_3354.
  Thymidine <=> Thymine + 2-Deoxy-D-ribose 1-phosphate. Thymidine + Orthophosphate <=> Thymine + 2-Deoxy-D-ribose 1-phosphate (R01570, EC 2.4.2.2, 2.4.2.4). Catalysed by thymidine phosphorylase: Bcen2424_6240; purine/pyrimidine-nucleoside phosphorylase: Bcen2424_4545.
  dTTP => dTMP. dTTP + H2O <=> dTMP + Diphosphate (R11323, EC 3.6.1.-). Catalysed by nucleoside triphosphate pyrophosphatase: Bcen2424_2300.
  UTP => UMP. UTP + H2O <=> UMP + Diphosphate (R00662, EC 3.6.1.-). Catalysed by nucleoside triphosphate pyrophosphatase: Bcen2424_2300.
  CTP => CMP. CTP + H2O <=> CMP + Diphosphate (R00515, EC 3.6.1.-). Catalysed by nucleoside triphosphate pyrophosphatase: Bcen2424_2300.
  Cytosine => Uracil. Cytosine + H2O <=> Uracil + Ammonia (R00974, EC 3.5.4.1). Catalysed by cytosine/creatinine deaminase: Bcen2424_4328.
  Cytosine <=> Cytidine. Cytidine + Orthophosphate <=> Cytosine + alpha-D-Ribose 1-phosphate (R02296, EC 2.4.2.2). Catalysed by purine/pyrimidine-nucleoside phosphorylase: Bcen2424_4545.
  CMP => Cytidine. CMP + H2O <=> Cytidine + Orthophosphate (R00511, EC 3.1.3.5). Catalysed by 5'/3'-nucleotidase: Bcen2424_1823, Bcen2424_3354.
  CMP <=> CDP. ATP + CMP <=> ADP + CDP (R00512, EC 2.7.4.25). Catalysed by CMP/dCMP kinase: Bcen2424_1046.
  dCMP => Deoxycytidine. dCMP + H2O <=> Deoxycytidine + Orthophosphate (R01664, EC 3.1.3.5). Catalysed by 5'/3'-nucleotidase: Bcen2424_1823, Bcen2424_3354.
  dCMP <=> dCDP. ATP + dCMP <=> ADP + dCDP (R01665, EC 2.7.4.25). Catalysed by CMP/dCMP kinase: Bcen2424_1046.
  2'-Deoxy-5-hydroxymethylcytidine-5'-diphosphate => 2'-Deoxy-5-hydroxymethylcytidine-5'-triphosphate. 2'-Deoxy-5-hydroxymethylcytidine-5'-diphosphate + ATP <=> 2'-Deoxy-5-hydroxymethylcytidine-5'-triphosphate + ADP (R00139, EC 2.7.4.6). Catalysed by nucleoside-diphosphate kinase: Bcen2424_1815.
  Deoxycytidine => Deoxyuridine. Deoxycytidine + H2O <=> Deoxyuridine + Ammonia (R02485, EC 3.5.4.5). Catalysed by cytidine deaminase: Bcen2424_6241.
  dCTP => dUTP. dCTP + H2O <=> dUTP + Ammonia (R02325, EC 3.5.4.13). Catalysed by dCTP deaminase: Bcen2424_2433.
  Cytidine => Uridine. Cytidine + H2O <=> Uridine + Ammonia (R01878, EC 3.5.4.5). Catalysed by cytidine deaminase: Bcen2424_6241.
  5-Methylcytosine => Thymine. 5-Methylcytosine + H2O <=> Thymine + Ammonia (R01411, EC 3.5.4.1). Catalysed by cytosine/creatinine deaminase: Bcen2424_4328.
  2',3'-Cyclic UMP => 3'-UMP. 2',3'-Cyclic UMP + H2O <=> 3'-UMP (R03538, EC 3.1.4.16). Catalysed by 2',3'-cyclic-nucleotide 2'-phosphodiesterase / 3'-nucleotidase: Bcen2424_2902.
  3'-UMP => Uridine. 3'-UMP + H2O <=> Uridine + Orthophosphate (R01877, EC 3.1.3.6). Catalysed by 2',3'-cyclic-nucleotide 2'-phosphodiesterase / 3'-nucleotidase: Bcen2424_2902; 5'/3'-nucleotidase: Bcen2424_1823, Bcen2424_3354.
  2',3'-Cyclic CMP => 3'-CMP. 2',3'-Cyclic CMP + H2O <=> 3'-CMP (R03929, EC 3.1.4.16). Catalysed by 2',3'-cyclic-nucleotide 2'-phosphodiesterase / 3'-nucleotidase: Bcen2424_2902.
  3'-CMP => Cytidine. 3'-CMP + H2O <=> Cytidine + Orthophosphate (R02370, EC 3.1.3.6). Catalysed by 2',3'-cyclic-nucleotide 2'-phosphodiesterase / 3'-nucleotidase: Bcen2424_2902; 5'/3'-nucleotidase: Bcen2424_1823, Bcen2424_3354.

## Other genes on the map
  Bcen2424_1554: dihydroorotate oxidase

## Modules complete in this genome
  Pyrimidine degradation, uracil => beta-alanine, thymine => 3-aminoisobutanoate (M00046)
  Pyrimidine ribonucleotide biosynthesis, UMP => UDP/UTP,CDP/CTP (M00052)
  Deoxyribonucleotide biosynthesis, ADP/GDP/CDP/UDP => dATP/dGTP/dCTP/dUTP (M00053)
  Pyrimidine deoxyribonucleotide biosynthesis, UDP => dTTP (M00938)
